A KEGG organism pathway
Organism: Exiguobacterium antarcticum (Prokaryotes > Bacteria > Bacilli > Exiguobacterium) (part 4 of 6)
The steps and any description are KEGG's general ones. This genome's genes are matched to them by orthology.

## Further reactions
- Acetaldehyde <=> Acetyl-CoA. Acetaldehyde + CoA + NAD+ <=> Acetyl-CoA + NADH + H+ (R00228, EC 1.2.1.10). Catalysed by acetaldehyde dehydrogenase / alcohol dehydrogenase: Eab7_1181.
- 4-Methylcatechol <=> 2-Hydroxy-5-methyl-cis,cis-muconic semialdehyde. 4-Methylcatechol + Oxygen <=> 2-Hydroxy-5-methyl-cis,cis-muconic semialdehyde (R05295, EC 1.13.11.2). Catalysed by catechol 2,3-dioxygenase: Eab7_0265.
- 2-Hydroxy-5-methyl-cis,cis-muconate <=> 2-Oxo-5-methyl-cis-muconate (R05389, EC 5.3.2.6). Catalysed by 4-oxalocrotonate tautomerase: Eab7_0229.
- 3-Oxo-OPC8-CoA <=> OPC6-CoA. OPC6-CoA + Acetyl-CoA <=> CoA + 3-Oxo-OPC8-CoA (R07891, EC 2.3.1.16). Catalysed by acetyl-CoA acyltransferase: Eab7_2197.
- 3-Oxo-OPC6-CoA <=> OPC4-CoA. OPC4-CoA + Acetyl-CoA <=> CoA + 3-Oxo-OPC6-CoA (R07895, EC 2.3.1.16). Catalysed by acetyl-CoA acyltransferase: Eab7_2197.
- 3-Oxo-OPC4-CoA <=> (+)-7-Isojasmonic acid CoA. (+)-7-Isojasmonic acid CoA + Acetyl-CoA <=> CoA + 3-Oxo-OPC4-CoA (R07899, EC 2.3.1.16). Catalysed by acetyl-CoA acyltransferase: Eab7_2197.
- Pyruvate <=> Oxaloacetate. ATP + Pyruvate + HCO3- <=> ADP + Orthophosphate + Oxaloacetate (R00344, EC 6.4.1.1). Catalysed by pyruvate carboxylase: Eab7_1843.
- (2S)-Ethylmalonyl-CoA <=> (2R)-Ethylmalonyl-CoA (R09979, EC 5.1.99.1). Catalysed by methylmalonyl-CoA/ethylmalonyl-CoA epimerase: Eab7_0513.
- 2-Oxoglutarate <=> L-Glutamate. L-Glutamate + NADP+ + H2O <=> 2-Oxoglutarate + Ammonia + NADPH + H+ (R00248, EC 1.4.1.13). Catalysed by glutamate synthase (NADPH) large chain: gltA (Eab7_1578); glutamate synthase (NADPH) small chain: gltB (Eab7_1577).
- D-Erythrose 4-phosphate + Glycerone phosphate <=> Sedoheptulose 1,7-bisphosphate. Sedoheptulose 1,7-bisphosphate <=> Glycerone phosphate + D-Erythrose 4-phosphate (R01829, EC 4.1.2.13). Catalysed by fructose-bisphosphate aldolase, class II: Eab7_2540.
- 15-cis-Phytoene <=> all-trans-Phytofluene. 15-cis-Phytoene + Acceptor <=> all-trans-Phytofluene + Reduced acceptor (R09692, EC 1.3.99.28, 1.3.99.29, 1.3.99.31). Catalysed by phytoene desaturase: Eab7_0709.
- all-trans-Phytofluene <=> all-trans-zeta-Carotene. all-trans-Phytofluene + Acceptor <=> all-trans-zeta-Carotene + Reduced acceptor (R04787, EC 1.3.99.28, 1.3.99.29, 1.3.99.31). Catalysed by phytoene desaturase: Eab7_0709.
- all-trans-zeta-Carotene <=> all-trans-Neurosporene. all-trans-zeta-Carotene + Reduced acceptor + Oxygen <=> all-trans-Neurosporene + 2 H2O + Acceptor (R04798, EC 1.3.99.26, 1.3.99.28, 1.3.99.31). Catalysed by phytoene desaturase: Eab7_0709.
- all-trans-Neurosporene <=> Lycopene. all-trans-Neurosporene + Reduced acceptor + Oxygen <=> Lycopene + Acceptor + 2 H2O (R04800, EC 1.3.99.26, 1.3.99.31). Catalysed by phytoene desaturase: Eab7_0709.
- Pyruvate <=> (S)-2-Acetolactate. (S)-2-Acetolactate + CO2 <=> 2 Pyruvate (R00226, EC 2.2.1.6). Catalysed by acetolactate synthase I/II/III large subunit: Eab7_0247, alsS.
- 2-Oxobutanoate <=> (S)-2-Aceto-2-hydroxybutanoate. Pyruvate + 2-Oxobutanoate <=> (S)-2-Aceto-2-hydroxybutanoate + CO2 (R08648, EC 2.2.1.6). Catalysed by acetolactate synthase I/II/III large subunit: Eab7_0247, alsS.
- (S)-3-Methyl-2-oxopentanoic acid <=> L-Isoleucine. L-Isoleucine + 2-Oxoglutarate <=> (S)-3-Methyl-2-oxopentanoic acid + L-Glutamate (R02199, EC 2.6.1.42). Catalysed by branched-chain amino acid aminotransferase: ilvK.
- CTP + D-Ribitol 5-phosphate <=> CDP-ribitol. CTP + D-Ribitol 5-phosphate <=> Diphosphate + CDP-ribitol (R02921, EC 2.7.7.40). Catalysed by D-ribitol-5-phosphate cytidylyltransferase: tarI (Eab7_0181).
- 5-Oxopentanoate <=> Glutarate. 5-Oxopentanoate + NAD+ + H2O <=> Glutarate + NADH + H+ (R02401, EC 1.2.1.20). Catalysed by succinate-semialdehyde dehydrogenase / glutarate-semialdehyde dehydrogenase: Eab7_0248, adhA (Eab7_1365).
- D-Glycerate <=> 2-Phospho-D-glycerate. D-Glycerate + ATP <=> 2-Phospho-D-glycerate + ADP (R08572, EC 2.7.1.165). Catalysed by glycerate 2-kinase: Eab7_2398.
- 2-Phosphoglycolate <=> Glycolate. 2-Phosphoglycolate + H2O <=> Glycolate + Orthophosphate (R01334, EC 3.1.3.18). Catalysed by phosphoglycolate phosphatase: Eab7_0769.
- Uridine <=> alpha-D-Ribose 1-phosphate. Uridine + Orthophosphate <=> Uracil + alpha-D-Ribose 1-phosphate (R01876, EC 2.4.2.2). Catalysed by pyrimidine-nucleoside phosphorylase: Eab7_0976.
- 2-Methoxy-6-all-trans-polyprenyl-1,4-benzoquinol <=> 5-Methoxy-2-methyl-3-(all-trans-polyprenyl)benzene-1,4-diol. S-Adenosyl-L-methionine + 2-Methoxy-6-all-trans-polyprenyl-1,4-benzoquinol <=> S-Adenosyl-L-homocysteine + 5-Methoxy-2-methyl-3-(all-trans-polyprenyl)benzene-1,4-diol (R09737, EC 2.1.1.201). Catalysed by demethylmenaquinone methyltransferase / 2-methoxy-6-polyprenyl-1,4-benzoquinol methylase: Eab7_1649.
- N6-Acetyl-LL-2,6-diaminoheptanedioate <=> LL-2,6-Diaminoheptanedioate. N6-Acetyl-LL-2,6-diaminoheptanedioate + H2O <=> Acetate + LL-2,6-Diaminoheptanedioate (R02733, EC 3.5.1.47). Catalysed by N-acetyldiaminopimelate deacetylase: Eab7_1869.
- L-Cystathionine <=> L-Homocysteine. L-Cystathionine + H2O <=> L-Homocysteine + Ammonia + Pyruvate (R01286, EC 4.4.1.13). Catalysed by cysteine-S-conjugate beta-lyase: Eab7_1586.
- Cob(II)yrinate a,c diamide <=> Adenosyl cobyrinate a,c diamide. 2 ATP + 2 Cob(II)yrinate a,c diamide + [Reduced NADPH---hemoprotein reductase] <=> 2 Triphosphate + 2 Adenosyl cobyrinate a,c diamide + [Oxidized NADPH---hemoprotein reductase] (R12184, EC 2.5.1.17). Catalysed by cob(I)alamin adenosyltransferase: Eab7_0990.
- Phenylacetic acid <=> Phenylacetyl-CoA. ATP + Phenylacetic acid + CoA <=> AMP + Diphosphate + Phenylacetyl-CoA (R02539, EC 6.2.1.30). Catalysed by phenylacetate-CoA ligase: paaK (Eab7_0364).
- Phenylacetyl-CoA <=> 2-(1,2-Epoxy-1,2-dihydrophenyl)acetyl-CoA. Phenylacetyl-CoA + Oxygen + NADPH + H+ <=> 2-(1,2-Epoxy-1,2-dihydrophenyl)acetyl-CoA + H2O + NADP+ (R09838, EC 1.14.13.149). Catalysed by ring-1,2-phenylacetyl-CoA epoxidase subunit PaaA: paaA (Eab7_0365); ring-1,2-phenylacetyl-CoA epoxidase subunit PaaB: paaB (Eab7_0366); ring-1,2-phenylacetyl-CoA epoxidase subunit PaaC: paaC (Eab7_0367); ring-1,2-phenylacetyl-CoA epoxidase subunit PaaD: paaD (Eab7_0368).
- 2-(1,2-Epoxy-1,2-dihydrophenyl)acetyl-CoA <=> 2-Oxepin-2(3H)-ylideneacetyl-CoA (R09837, EC 5.3.3.18). Catalysed by 2-(1,2-epoxy-1,2-dihydrophenyl)acetyl-CoA isomerase: Eab7_0719.
- 3-Oxo-5,6-dehydrosuberyl-CoA <=> 5-Carboxy-2-pentenoyl-CoA. 3-Oxo-5,6-dehydrosuberyl-CoA + CoA <=> 5-Carboxy-2-pentenoyl-CoA + Acetyl-CoA (R09839, EC 2.3.1.223). Catalysed by 2-(1,2-epoxy-1,2-dihydrophenyl)acetyl-CoA isomerase: Eab7_0719.
- (3S)-3-Hydroxyadipyl-CoA <=> 3-Oxoadipyl-CoA. (3S)-3-Hydroxyadipyl-CoA + NAD+ <=> 3-Oxoadipyl-CoA + NADH + H+ (R06941, EC 1.1.1.157). Catalysed by 3-hydroxybutyryl-CoA dehydrogenase: paaH (Eab7_0372).
- 3-Oxoadipyl-CoA <=> Succinyl-CoA. Succinyl-CoA + Acetyl-CoA <=> CoA + 3-Oxoadipyl-CoA (R00829, EC 2.3.1.16). Catalysed by acetyl-CoA acyltransferase: Eab7_2197.
- L-Leucine <=> 4-Methyl-2-oxopentanoate. L-Leucine + 2-Oxoglutarate <=> 4-Methyl-2-oxopentanoate + L-Glutamate (R01090, EC 2.6.1.42). Catalysed by branched-chain amino acid aminotransferase: ilvK.
- 4-Methyl-2-oxopentanoate + Thiamin diphosphate <=> 3-Methyl-1-hydroxybutyl-ThPP + CO2 (R07601, EC 1.2.4.4). Catalysed by 2-oxoisovalerate dehydrogenase E1 component subunit alpha: pdhA (Eab7_0361), Eab7_0889; 2-oxoisovalerate dehydrogenase E1 component subunit beta: pdhB (Eab7_0360), Eab7_0890.
- 3-Methyl-1-hydroxybutyl-ThPP + Enzyme N6-(lipoyl)lysine <=> [Dihydrolipoyllysine-residue (2-methylpropanoyl)transferase] S-(3-methylbutanoyl)dihydrolipoyllysine + Thiamin diphosphate (R07602, EC 1.2.4.4). Catalysed by 2-oxoisovalerate dehydrogenase E1 component subunit alpha: pdhA, Eab7_0889; 2-oxoisovalerate dehydrogenase E1 component subunit beta: pdhB, Eab7_0890.
- [Dihydrolipoyllysine-residue (2-methylpropanoyl)transferase] S-(3-methylbutanoyl)dihydrolipoyllysine <=> 3-Methylbutanoyl-CoA + Enzyme N6-(dihydrolipoyl)lysine. 3-Methylbutanoyl-CoA + Enzyme N6-(dihydrolipoyl)lysine <=> CoA + [Dihydrolipoyllysine-residue (2-methylpropanoyl)transferase] S-(3-methylbutanoyl)dihydrolipoyllysine (R04097, EC 2.3.1.168). Catalysed by 2-oxoisovalerate dehydrogenase E2 component (dihydrolipoyl transacylase): pdhC (Eab7_0359), Eab7_0891.
- Oxaloacetate <=> L-Aspartate. L-Aspartate + 2-Oxoglutarate <=> Oxaloacetate + L-Glutamate (R00355, EC 2.6.1.1). Catalysed by aspartate aminotransferase: aspB (Eab7_1624).
- Anthraniloyl-CoA <=> 2-Methylquinolin-4-ol. Anthraniloyl-CoA + 2 Malonyl-CoA <=> 2-Methylquinolin-4-ol + 3 CO2 + 3 CoA (R12049, EC 2.3.1.-). Catalysed by acyl carrier protein: acpP (Eab7_1758).
- Indoleglycerol phosphate <=> Indole. Indoleglycerol phosphate <=> Indole + D-Glyceraldehyde 3-phosphate (R02340, EC 4.2.1.20). Catalysed by tryptophan synthase alpha chain: trpA; tryptophan synthase beta chain: trpB.
- Acetate <=> Acetyl-CoA. ATP + Acetate + CoA <=> AMP + Diphosphate + Acetyl-CoA (R00235, EC 6.2.1.1). Catalysed by acetyl-CoA synthetase: Eab7_2083.
- D-Glyceraldehyde 3-phosphate <=> 3-Phospho-D-glycerate. D-Glyceraldehyde 3-phosphate + NADP+ + H2O <=> 3-Phospho-D-glycerate + NADPH + H+ (R01058, EC 1.2.1.9). Catalysed by glyceraldehyde-3-phosphate dehydrogenase (NADP+): Eab7_0957.
- Thiamin monophosphate <=> Thiamine. Thiamin monophosphate + H2O <=> Thiamine + Orthophosphate (R02135, EC 3.1.3.1, 3.1.3.100). Catalysed by alkaline phosphatase: Eab7_2519; ribosome biogenesis GTPase / thiamine phosphate phosphatase: rsgA (Eab7_0578), rsgA (Eab7_1772).
- Thiamine <=> Thiamin diphosphate. ATP + Thiamine <=> AMP + Thiamin diphosphate (R00619, EC 2.7.6.2). Catalysed by thiamine pyrophosphokinase: Eab7_1769.
- UDP-N-acetyl-alpha-D-glucosamine <=> UDP-2-acetamido-4-dehydro-2,6-dideoxyglucose. UDP-N-acetyl-alpha-D-glucosamine <=> UDP-2-acetamido-4-dehydro-2,6-dideoxyglucose + H2O (R10266, EC 4.2.1.135). Catalysed by UDP-N-acetylglucosamine 4,6-dehydratase: Eab7_2414.
- 2-trans,6-trans-Farnesal <=> Farnesoic acid. 2-trans,6-trans-Farnesal + NAD+ + H2O <=> Farnesoic acid + NADH + H+ (R08146, EC 1.2.1.3). Catalysed by aldehyde dehydrogenase (NAD+): dhaS, Eab7_0565.
- 7,8-Dihydroneopterin 3'-triphosphate <=> 6-Pyruvoyltetrahydropterin. 7,8-Dihydroneopterin 3'-triphosphate <=> 6-Pyruvoyltetrahydropterin + Triphosphate (R04286, EC 4.2.3.12). Catalysed by 6-pyruvoyltetrahydropterin/6-carboxytetrahydropterin synthase: Eab7_2718.
- Ammonia <=> L-Glutamine. ATP + L-Glutamate + Ammonia <=> ADP + Orthophosphate + L-Glutamine (R00253, EC 6.3.1.2). Catalysed by glutamine synthetase: Eab7_1056.
- (2R)-3-Sulfolactate <=> 3-Sulfopyruvate. (2R)-3-Sulfolactate + NAD+ <=> 3-Sulfopyruvate + NADH + H+ (R07136, EC 1.1.1.37). Catalysed by malate dehydrogenase: mdh.
- L-Arginine <=> L-Ornithine + Urea. L-Arginine + H2O <=> L-Ornithine + Urea (R00551, EC 3.5.3.1). Catalysed by arginase: rocF (Eab7_0136).
- L-Tyrosine <=> 3-(4-Hydroxyphenyl)pyruvate. L-Tyrosine + 2-Oxoglutarate <=> 3-(4-Hydroxyphenyl)pyruvate + L-Glutamate (R00734, EC 2.6.1.1, 2.6.1.9). Catalysed by aspartate aminotransferase: aspB; histidinol-phosphate aminotransferase: Eab7_2209.
- Acetoacetate <=> (R)-3-Hydroxybutanoate. (R)-3-Hydroxybutanoate + NAD+ <=> Acetoacetate + NADH + H+ (R01361, EC 1.1.1.30). Catalysed by 3-hydroxybutyrate dehydrogenase: Eab7_2666.
- L-Serine <=> Pyruvate. L-Serine <=> Pyruvate + Ammonia (R00220, EC 4.3.1.17). Catalysed by L-serine dehydratase: Eab7_1764, Eab7_1765.
- 3-Aminopropanal <=> beta-Alanine. 3-Aminopropanal + NAD+ + H2O <=> beta-Alanine + NADH + H+ (R00904, EC 1.2.1.3). Catalysed by aldehyde dehydrogenase (NAD+): dhaS, Eab7_0565.
- Decaprenol phosphate + UDP-N-acetyl-D-glucosamine <=> GlcNAc-pyrophosphoryldecaprenol. UDP-N-acetyl-D-glucosamine + Decaprenol phosphate <=> UMP + GlcNAc-pyrophosphoryldecaprenol (R12075, EC 2.7.8.35). Catalysed by UDP-GlcNAc:undecaprenyl-phosphate/decaprenyl-phosphate GlcNAc-1-phosphate transferase: Eab7_2321.
- 1D-myo-Inositol 3-phosphate <=> myo-Inositol. 1D-myo-Inositol 3-phosphate + H2O <=> myo-Inositol + Orthophosphate (R01187, EC 3.1.3.25). Catalysed by myo-inositol-1(or 4)-monophosphatase: suhB (Eab7_1852).
- 2-Oxo-2,3-dihydrofuran-5-acetate <=> 3-Oxoadipate. 2-Oxo-2,3-dihydrofuran-5-acetate + H2O <=> 3-Oxoadipate (R02991, EC 3.1.1.24). Catalysed by 3-oxoadipate enol-lactonase: Eab7_1876.
- 1-Acyl-sn-glycerol 3-phosphate <=> Phosphatidate. Phosphatidate + CoA <=> 1-Acyl-sn-glycerol 3-phosphate + Acyl-CoA (R02241, EC 2.3.1.51). Catalysed by 1-acyl-sn-glycerol-3-phosphate acyltransferase: plsC (Eab7_0588), Eab7_1657.
- dTDP-4-dehydro-beta-L-rhamnose <=> dTDP-L-rhamnose. dTDP-L-rhamnose + NADP+ <=> dTDP-4-dehydro-beta-L-rhamnose + NADPH + H+ (R02777, EC 1.1.1.133). Catalysed by dTDP-4-dehydrorhamnose reductase: Eab7_2688.
- [Lipoyl-carrier protein E2]-N6-octanoyl-L-lysine <=> Enzyme N6-(dihydrolipoyl)lysine. [Lipoyl-carrier protein E2]-N6-octanoyl-L-lysine + [Fe-S] cluster scaffold protein carrying a [4Fe-4S]2+ cluster + 2 S-Adenosyl-L-methionine + 2 Reduced [2Fe-2S] ferredoxin + 8 H+ <=> Enzyme N6-(dihydrolipoyl)lysine + [Fe-S] cluster scaffold protein + 2 Hydrogen sulfide + 4 Fe2+ + 2 L-Methionine + 2 5'-Deoxyadenosine + 2 Oxidized [2Fe-2S] ferredoxin (R12423, EC 2.8.1.8). Catalysed by lipoyl synthase: Eab7_2175.
- 2,5-Dioxopentanoate <=> 2-Oxoglutarate. 2,5-Dioxopentanoate + NADP+ + H2O <=> 2-Oxoglutarate + NADPH + H+ (R00264, EC 1.2.1.3). Catalysed by aldehyde dehydrogenase (NAD+): dhaS, Eab7_0565.
- 3-Phospho-D-glycerate <=> 3-Phosphonooxypyruvate. 3-Phospho-D-glycerate + NAD+ <=> 3-Phosphonooxypyruvate + NADH + H+ (R01513, EC 1.1.1.95). Catalysed by D-3-phosphoglycerate dehydrogenase / 2-oxoglutarate reductase: serA (Eab7_1551).
- Chorismate <=> Prephenate (R01715, EC 5.4.99.5). Catalysed by 3-deoxy-7-phosphoheptulonate synthase / chorismate mutase: Eab7_2089.
- Prephenate <=> Phenylpyruvate. Prephenate <=> Phenylpyruvate + H2O + CO2 (R01373, EC 4.2.1.51, 4.2.1.91). Catalysed by cyclohexadienyl dehydratase: Eab7_1174.
- Phenylpyruvate <=> L-Phenylalanine. L-Phenylalanine + 2-Oxoglutarate <=> Phenylpyruvate + L-Glutamate (R00694, EC 2.6.1.1, 2.6.1.9). Catalysed by aspartate aminotransferase: aspB; histidinol-phosphate aminotransferase: Eab7_2209.
- Succinate semialdehyde <=> Succinate. Succinate semialdehyde + NAD+ + H2O <=> Succinate + NADH + H+ (R00713, EC 1.2.1.16). Catalysed by succinate-semialdehyde dehydrogenase / glutarate-semialdehyde dehydrogenase: Eab7_0248, adhA.
- Succinate semialdehyde <=> Succinate. Succinate semialdehyde + NADP+ + H2O <=> Succinate + NADPH + H+ (R00714, EC 1.2.1.16, 1.2.1.79). Catalysed by succinate-semialdehyde dehydrogenase / glutarate-semialdehyde dehydrogenase: Eab7_0248, adhA.
- alpha-D-Glucose 6-phosphate <=> D-Glucose 1-phosphate. D-Glucose 1-phosphate <=> alpha-D-Glucose 6-phosphate (R00959, EC 5.4.2.2). Catalysed by phosphoglucomutase: pgcA.
- L-Arogenate <=> L-Phenylalanine. L-Arogenate <=> L-Phenylalanine + H2O + CO2 (R00691, EC 4.2.1.51, 4.2.1.91). Catalysed by cyclohexadienyl dehydratase: Eab7_1174.
- L-Glutamate 5-semialdehyde <=> L-Glutamate. L-Glutamate 5-semialdehyde + NADP+ + H2O <=> L-Glutamate + NADPH + H+ (R13148, EC 1.2.1.88). Catalysed by 1-pyrroline-5-carboxylate dehydrogenase: Eab7_2357.
- Hexadecanoic acid <=> Palmitoyl-CoA. ATP + Hexadecanoic acid + CoA <=> AMP + Palmitoyl-CoA + Diphosphate (R01280, EC 6.2.1.3). Catalysed by long-chain-fatty-acid---CoA ligase: Eab7_0693, Eab7_2015.
- D-Ribose 5-phosphate <=> 5-Phospho-alpha-D-ribose 1-diphosphate. ATP + D-Ribose 5-phosphate <=> AMP + 5-Phospho-alpha-D-ribose 1-diphosphate (R01049, EC 2.7.6.1). Catalysed by ribose-phosphate pyrophosphokinase: prs (Eab7_0043).
- D-Ribose 5-phosphate + D-Glyceraldehyde 3-phosphate + L-Glutamine <=> Pyridoxal phosphate. D-Ribose 5-phosphate + D-Glyceraldehyde 3-phosphate + L-Glutamine <=> Pyridoxal phosphate + L-Glutamate + 3 H2O + Orthophosphate (R10089, EC 4.3.3.6). Catalysed by pyridoxal 5'-phosphate synthase pdxS subunit: pdxS (Eab7_0011); pyridoxal 5'-phosphate synthase pdxT subunit: pdxT (Eab7_0012).
- 2-Oxoadipate <=> Glutaryl-CoA. 2-Oxoadipate + CoA + NAD+ <=> Glutaryl-CoA + CO2 + NADH + H+ (R01933, EC 1.2.1.-). Catalysed by dihydrolipoyl dehydrogenase: pdhD, Eab7_0888, Eab7_1857; 2-oxoglutarate dehydrogenase E2 component (dihydrolipoamide succinyltransferase): odhB.
- Cadaverine <=> N-Hydroxycadaverine. Cadaverine + FADH2 + Oxygen <=> N-Hydroxycadaverine + FAD + H2O (R13598, EC 1.14.13.-). Catalysed by putrescine/cadaverine/1,3-diaminopropane N-hydroxylase: Eab7_1044.
- Presqualene diphosphate <=> 4,4'-Diapophytoene. Presqualene diphosphate <=> 4,4'-Diapophytoene + Diphosphate (R09793, EC 2.5.1.96). Catalysed by 4,4'-diapophytoene synthase: Eab7_0710.
- 4,4'-Diapophytoene <=> 4,4'-Diaponeurosporene. 4,4'-Diapophytoene + 3 FAD <=> 4,4'-Diaponeurosporene + 3 FADH2 (R07653, EC 1.3.8.2). Catalysed by 4,4'-diapophytoene desaturase: Eab7_0708.
- Malonyl-[acyl-carrier protein] + Hexadecanoyl-[acp] <=> 3-Oxostearoyl-[acp]. Hexadecanoyl-[acp] + Malonyl-[acyl-carrier protein] <=> 3-Oxostearoyl-[acp] + Acyl-carrier protein + CO2 (R07762, EC 2.3.1.179). Catalysed by 3-oxoacyl-[acyl-carrier-protein] synthase II: fabF.
- 3-Oxostearoyl-[acp] <=> (3R)-3-Hydroxyoctadecanoyl-[acyl-carrier protein]. 3-Oxostearoyl-[acp] + NADPH + H+ <=> (3R)-3-Hydroxyoctadecanoyl-[acyl-carrier protein] + NADP+ (R07763, EC 1.1.1.100). Catalysed by 3-oxoacyl-[acyl-carrier protein] reductase: Eab7_0993, Eab7_1520, fabG, Eab7_2068.
- (3R)-3-Hydroxyoctadecanoyl-[acyl-carrier protein] <=> (2E)-Octadecenoyl-[acp]. (3R)-3-Hydroxyoctadecanoyl-[acyl-carrier protein] <=> (2E)-Octadecenoyl-[acp] + H2O (R07764, EC 2.3.1.-, 4.2.1.-). Catalysed by 3-hydroxyacyl-[acyl-carrier-protein] dehydratase: fabZ.
- (2E)-Octadecenoyl-[acp] <=> Octadecanoyl-[acyl-carrier protein]. (2E)-Octadecenoyl-[acp] + NADH + H+ <=> Octadecanoyl-[acyl-carrier protein] + NAD+ (R07765, EC 1.3.1.9). Catalysed by enoyl-[acyl-carrier protein] reductase I: fabI.
- Octanoic acid <=> [Lipoyl-carrier protein E2]-N6-octanoyl-L-lysine. ATP + Octanoic acid + Lipoyl-carrier protein E2 <=> [Lipoyl-carrier protein E2]-N6-octanoyl-L-lysine + AMP + Diphosphate (R12429, EC 6.3.1.20). Catalysed by lipoate---protein ligase: Eab7_0691.
- Retinol <=> Retinal. Retinol + NAD+ <=> Retinal + NADH + H+ (R02124, EC 1.1.1.1). Catalysed by S-(hydroxymethyl)glutathione dehydrogenase / alcohol dehydrogenase: Eab7_2052.
- CoA <=> Acyl-carrier protein. CoA + Apo-[acyl-carrier protein] <=> Adenosine 3',5'-bisphosphate + Acyl-carrier protein (R01625, EC 2.7.8.7). Catalysed by holo-[acyl-carrier protein] synthase: acpS (Eab7_2620).
- Hexadecanoyl-[acp] <=> Hexadecenoyl-[acyl-carrier protein]. Hexadecanoyl-[acp] + 2 Reduced ferredoxin + Oxygen + 2 H+ <=> Hexadecenoyl-[acyl-carrier protein] + 2 Oxidized ferredoxin + 2 H2O (R08161, EC 1.14.19.2). Catalysed by acyl-[acyl-carrier protein] desaturase: Eab7_2235.
- Acetoacetyl-CoA <=> (S)-3-Hydroxybutanoyl-CoA. (S)-3-Hydroxybutanoyl-CoA + NADP+ <=> Acetoacetyl-CoA + NADPH + H+ (R01976, EC 1.1.1.157). Catalysed by 3-hydroxybutyryl-CoA dehydrogenase: paaH.
- Propanoyl-CoA <=> Propanoyl phosphate. Propanoyl-CoA + Orthophosphate <=> Propanoyl phosphate + CoA (R00921, EC 2.3.1.8). Catalysed by phosphate acetyltransferase: pta.
- Propanoyl-CoA <=> 2-Methylacetoacetyl-CoA. Propanoyl-CoA + Acetyl-CoA <=> CoA + 2-Methylacetoacetyl-CoA (R00927, EC 2.3.1.16). Catalysed by acetyl-CoA acyltransferase: Eab7_2197.
- Propanoyl-CoA <=> Enzyme N6-(S-propyldihydrolipoyl)lysine. Propanoyl-CoA + Enzyme N6-(dihydrolipoyl)lysine <=> CoA + Enzyme N6-(S-propyldihydrolipoyl)lysine (R10998, EC 2.3.1.168). Catalysed by 2-oxoisovalerate dehydrogenase E2 component (dihydrolipoyl transacylase): pdhC, Eab7_0891.
- L-Glutamate <=> L-Glutamine. L-Glutamine + H2O <=> L-Glutamate + Ammonia (R00256, EC 3.5.1.2, 6.3.5.5). Catalysed by glutaminase: glsA (Eab7_0449); carbamoyl-phosphate synthase large subunit: carB, Eab7_2419; carbamoyl-phosphate synthase small subunit: carA, pyrAA; phosphoribosylformylglycinamidine synthase subunit PurQ / glutaminase: purQ.
- L-Glutamate <=> D-Glutamate (R00260, EC 5.1.1.3). Catalysed by glutamate racemase: murI (Eab7_2000).
- 2-Oxoglutarate <=> L-Glutamate. 2 L-Glutamate + NADP+ <=> L-Glutamine + 2-Oxoglutarate + NADPH + H+ (R00114, EC 1.4.1.13). Catalysed by glutamate synthase (NADPH) large chain: gltA; glutamate synthase (NADPH) small chain: gltB.
- L-Glutamate <=> (S)-1-Pyrroline-5-carboxylate. (S)-1-Pyrroline-5-carboxylate + NAD+ + 2 H2O <=> L-Glutamate + NADH + H+ (R00707, EC 1.2.1.88). Catalysed by 1-pyrroline-5-carboxylate dehydrogenase: Eab7_2357.
- 2-Oxoglutarate <=> L-Glutamate. L-Glutamate + NAD+ + H2O <=> 2-Oxoglutarate + Ammonia + NADH + H+ (R00243, EC 1.4.1.2). Catalysed by glutamate dehydrogenase: rocG (Eab7_1663).
- (4R)-4-Hydroxy-2-oxoglutarate <=> L-erythro-4-Hydroxyglutamate. L-erythro-4-Hydroxyglutamate + 2-Oxoglutarate <=> (4R)-4-Hydroxy-2-oxoglutarate + L-Glutamate (R05052, EC 2.6.1.1). Catalysed by aspartate aminotransferase: aspB.
- L-erythro-4-Hydroxyglutamate <=> L-1-Pyrroline-3-hydroxy-5-carboxylate. L-1-Pyrroline-3-hydroxy-5-carboxylate + NAD+ + 2 H2O <=> L-erythro-4-Hydroxyglutamate + NADH + H+ (R04444, EC 1.2.1.88). Catalysed by 1-pyrroline-5-carboxylate dehydrogenase: Eab7_2357.
- L-erythro-4-Hydroxyglutamate <=> L-1-Pyrroline-3-hydroxy-5-carboxylate. L-1-Pyrroline-3-hydroxy-5-carboxylate + NADP+ + 2 H2O <=> L-erythro-4-Hydroxyglutamate + NADPH + H+ (R04445, EC 1.2.1.88). Catalysed by 1-pyrroline-5-carboxylate dehydrogenase: Eab7_2357.
- L-erythro-4-Hydroxyglutamate <=> L-4-Hydroxyglutamate semialdehyde. L-erythro-4-Hydroxyglutamate + NADH + H+ <=> L-4-Hydroxyglutamate semialdehyde + NAD+ + H2O (R05051, EC 1.2.1.88). Catalysed by 1-pyrroline-5-carboxylate dehydrogenase: Eab7_2357.
- Pyridoxine <=> Pyridoxine phosphate. ATP + Pyridoxine <=> ADP + Pyridoxine phosphate (R01909, EC 2.7.1.35). Catalysed by pyridoxine kinase: Eab7_2714.
- Glycine <=> L-2-Amino-3-oxobutanoic acid. Acetyl-CoA + Glycine <=> CoA + L-2-Amino-3-oxobutanoic acid (R00371, EC 2.3.1.29). Catalysed by glycine C-acetyltransferase: Eab7_1005.
- L-Threonine <=> L-2-Amino-3-oxobutanoic acid. L-Threonine + NAD+ <=> L-2-Amino-3-oxobutanoic acid + NADH + H+ (R01465, EC 1.1.1.103). Catalysed by threonine 3-dehydrogenase: tdh (Eab7_1004).
- Acetate <=> Acetyl adenylate. ATP + Acetate <=> Diphosphate + Acetyl adenylate (R00316, EC 6.2.1.1). Catalysed by acetyl-CoA synthetase: Eab7_2083.
- Acetyl adenylate <=> Acetyl-CoA. Acetyl adenylate + CoA <=> AMP + Acetyl-CoA (R00236, EC 6.2.1.1). Catalysed by acetyl-CoA synthetase: Eab7_2083.
- Acetaldehyde <=> Acetate. Acetaldehyde + NAD+ + H2O <=> Acetate + NADH + H+ (R00710, EC 1.2.1.3). Catalysed by aldehyde dehydrogenase (NAD+): dhaS, Eab7_0565.
- Acetaldehyde <=> Acetate. Acetaldehyde + NADP+ + H2O <=> Acetate + NADPH + H+ (R00711, EC 1.2.1.-). Catalysed by aldehyde dehydrogenase: dhaS (Eab7_1574).
- Pyruvate <=> Acetyl-CoA. Acetyl-CoA + Formate <=> CoA + Pyruvate (R00212, EC 2.3.1.54). Catalysed by formate C-acetyltransferase: pflB (Eab7_0581).
- Pyruvate <=> (S)-Lactate. (S)-Lactate + NAD+ <=> Pyruvate + NADH + H+ (R00703, EC 1.1.1.27). Catalysed by L-lactate dehydrogenase: ldh (Eab7_0839).
- Pyruvate <=> L-Cysteine. L-Cysteine + H2O <=> Hydrogen sulfide + Pyruvate + Ammonia (R00782, EC 4.4.1.1, 4.4.1.13). Catalysed by cysteine-S-conjugate beta-lyase: Eab7_1586; cystathionine gamma-lyase / homocysteine desulfhydrase: Eab7_2188.
- L-Cystine <=> Thiocysteine. L-Cystine + H2O <=> Pyruvate + Ammonia + Thiocysteine (R02408, EC 4.4.1.1, 4.4.1.13). Catalysed by cysteine-S-conjugate beta-lyase: Eab7_1586; cystathionine gamma-lyase / homocysteine desulfhydrase: Eab7_2188.
- L-Cysteate <=> 3-Sulfopyruvate. L-Cysteate + 2-Oxoglutarate <=> 3-Sulfopyruvate + L-Glutamate (R02433, EC 2.6.1.1). Catalysed by aspartate aminotransferase: aspB.
- D-Alanine <=> D-Alanyl-D-alanine. ATP + 2 D-Alanine <=> ADP + Orthophosphate + D-Alanyl-D-alanine (R01150, EC 6.3.2.4). Catalysed by D-alanine-D-alanine ligase: ddl (Eab7_1664).
- Pyruvate <=> Mercaptopyruvate. Mercaptopyruvate + Thioredoxin <=> Hydrogen sulfide + Pyruvate + Thioredoxin disulfide (R03105, EC 2.8.1.2). Catalysed by thiosulfate/3-mercaptopyruvate sulfurtransferase: Eab7_0646.
- 3-Sulfinylpyruvate <=> 3-Sulfino-L-alanine. 3-Sulfino-L-alanine + 2-Oxoglutarate <=> 3-Sulfinylpyruvate + L-Glutamate (R02619, EC 2.6.1.1). Catalysed by aspartate aminotransferase: aspB.
- L-Cysteine + [Enzyme]-cysteine <=> [Enzyme]-S-sulfanylcysteine. [Enzyme]-cysteine + L-Cysteine <=> [Enzyme]-S-sulfanylcysteine + L-Alanine (R07460, EC 2.8.1.7). Catalysed by cysteine desulfurase: iscS (Eab7_1926), iscS (Eab7_1949).
- Mercaptopyruvate <=> L-Cysteine. L-Cysteine + 2-Oxoglutarate <=> Mercaptopyruvate + Glutamate (R00896, EC 2.6.1.1). Catalysed by aspartate aminotransferase: aspB.
- Phosphoenolpyruvate <=> Pyruvate. Nucleoside triphosphate + Pyruvate <=> NDP + Phosphoenolpyruvate (R02320, EC 2.7.1.40). Catalysed by pyruvate kinase: pyk.
- Oxaloacetate <=> L-Aspartate. L-Aspartate + H2O + Oxygen <=> Oxaloacetate + Ammonia + Hydrogen peroxide (R00357, EC 1.4.3.16). Catalysed by L-aspartate oxidase: nadB.
- 2-Oxoglutarate <=> Succinyl-CoA. 2-Oxoglutarate + CoA + NAD+ <=> Succinyl-CoA + CO2 + NADH + H+ (R08549, EC 1.2.1.105). Catalysed by 2-oxoglutarate dehydrogenase E1 component: odhA; dihydrolipoyl dehydrogenase: pdhD, Eab7_0888, Eab7_1857; 2-oxoglutarate dehydrogenase E2 component (dihydrolipoamide succinyltransferase): odhB.
- D-Glutamate <=> D-Glutamine. D-Glutamine + H2O <=> D-Glutamate + Ammonia (R01579, EC 3.5.1.2). Catalysed by glutaminase: glsA; phosphoribosylformylglycinamidine synthase subunit PurQ / glutaminase: purQ.
- trans,trans-Farnesyl diphosphate <=> Squalene. 2 trans,trans-Farnesyl diphosphate + NADPH + H+ <=> Squalene + 2 Diphosphate + NADP+ (R06223, EC 2.5.1.21). Catalysed by farnesyl-diphosphate farnesyltransferase: Eab7_2303.
- 2-Hydroxy-6-oxoocta-2,4,7-trienoate <=> 3-Vinylcatechol. 3-Vinylcatechol + Oxygen <=> 2-Hydroxy-6-oxoocta-2,4,7-trienoate (R05404, EC 1.13.11.2). Catalysed by catechol 2,3-dioxygenase: Eab7_0265.
- (S)-3-Hydroxyisobutyrate <=> (S)-Methylmalonate semialdehyde. (S)-3-Hydroxyisobutyrate + NAD+ <=> (S)-Methylmalonate semialdehyde + NADH + H+ (R05066, EC 1.1.1.31). Catalysed by 3-hydroxyisobutyrate dehydrogenase: Eab7_1115.
- (S)-Methylmalonate semialdehyde <=> Methylmalonate. (S)-Methylmalonate semialdehyde + NAD+ + H2O <=> Methylmalonate + NADH + H+ (R03869, EC 1.2.1.3). Catalysed by aldehyde dehydrogenase (NAD+): dhaS, Eab7_0565.
- 2-Methylpropanoyl-CoA <=> [Dihydrolipoyllysine-residue (2-methylpropanoyl)transferase] S-(2-methylpropanoyl)dihydrolipoyllysine. 2-Methylpropanoyl-CoA + Enzyme N6-(dihydrolipoyl)lysine <=> CoA + [Dihydrolipoyllysine-residue (2-methylpropanoyl)transferase] S-(2-methylpropanoyl)dihydrolipoyllysine (R02662, EC 2.3.1.168). Catalysed by 2-oxoisovalerate dehydrogenase E2 component (dihydrolipoyl transacylase): pdhC, Eab7_0891.
- L-Phenylalanine <=> Phenylpyruvate. L-Phenylalanine + H2O + NAD+ <=> Phenylpyruvate + Ammonia + NADH + H+ (R00688, EC 1.4.1.20). Catalysed by phenylalanine dehydrogenase: pdh (Eab7_0362).
- L-Phenylalanine <=> L-Tyrosine. Tetrahydrobiopterin + L-Phenylalanine + Oxygen <=> Dihydrobiopterin + L-Tyrosine + H2O (R01795, EC 1.14.16.1). Catalysed by phenylalanine-4-hydroxylase: Eab7_1032.
- L-Tyrosine <=> 3-(4-Hydroxyphenyl)pyruvate. L-Tyrosine + H2O + NAD+ <=> 3-(4-Hydroxyphenyl)pyruvate + Ammonia + NADH + H+ (R09830, EC 1.4.1.20). Catalysed by phenylalanine dehydrogenase: pdh.
- Mandelonitrile <=> Prunasin. Prunasin + H2O <=> Mandelonitrile + D-Glucose (R02558, EC 3.2.1.21). Catalysed by beta-glucosidase: Eab7_2821; beta-glucosidase: bglA (Eab7_0297).
- Prunasin <=> Amygdalin. Prunasin + D-Glucose <=> Amygdalin + H2O (R02985, EC 3.2.1.21). Catalysed by beta-glucosidase: Eab7_2821; beta-glucosidase: bglA.
- Quercetin <=> Isoquercitrin. Isoquercitrin + H2O <=> Quercetin + beta-D-Glucose (R13065, EC 3.2.1.21). Catalysed by beta-glucosidase: Eab7_2821; beta-glucosidase: bglA.
- Itaconate <=> Itaconyl-CoA. ATP + Itaconate + CoA <=> ADP + Orthophosphate + Itaconyl-CoA (R02404, EC 6.2.1.5). Catalysed by succinyl-CoA synthetase alpha subunit: sucD; succinyl-CoA synthetase beta subunit: sucC.
- Glycerone phosphate <=> Methylglyoxal. Glycerone phosphate <=> Methylglyoxal + Orthophosphate (R01016, EC 4.2.3.3). Catalysed by methylglyoxal synthase: mgsA (Eab7_0694).
- D-Ribulose 5-phosphate <=> D-Ribitol 5-phosphate. D-Ribitol 5-phosphate + NADP+ <=> D-Ribulose 5-phosphate + NADPH + H+ (R01525, EC 1.1.1.405). Catalysed by ribitol-5-phosphate 2-dehydrogenase (NADP+): tarJ (Eab7_0182).
- GTP <=> Guanosine 3'-diphosphate 5'-triphosphate. ATP + GTP <=> AMP + Guanosine 3'-diphosphate 5'-triphosphate (R00429, EC 2.7.6.5). Catalysed by GTP diphosphokinase / guanosine-3',5'-bis(diphosphate) 3'-diphosphatase: relA (Eab7_1936); GTP pyrophosphokinase: Eab7_1504, Eab7_1889.
- Guanosine 3'-diphosphate 5'-triphosphate <=> Guanosine 3',5'-bis(diphosphate). Guanosine 3'-diphosphate 5'-triphosphate + H2O <=> Guanosine 3',5'-bis(diphosphate) + Orthophosphate (R03409, EC 3.6.1.11, 3.6.1.40). Catalysed by exopolyphosphatase / guanosine-5'-triphosphate,3'-diphosphate pyrophosphatase: Eab7_0818.
- Guanosine 3',5'-bis(diphosphate) <=> GDP. Guanosine 3',5'-bis(diphosphate) + H2O <=> GDP + Diphosphate (R00336, EC 3.1.7.2). Catalysed by GTP diphosphokinase / guanosine-3',5'-bis(diphosphate) 3'-diphosphatase: relA.
- GDP <=> GTP. GTP + Pyruvate <=> GDP + Phosphoenolpyruvate (R00430, EC 2.7.1.40). Catalysed by pyruvate kinase: pyk.
- Guanine <=> GMP. GMP + Diphosphate <=> Guanine + 5-Phospho-alpha-D-ribose 1-diphosphate (R01229, EC 2.4.2.22, 2.4.2.8). Catalysed by hypoxanthine phosphoribosyltransferase: hprT (Eab7_0052), hprT (Eab7_0864); xanthine phosphoribosyltransferase: xpt (Eab7_0207).
- Xanthine <=> Xanthosine 5'-phosphate. Xanthosine 5'-phosphate + Diphosphate <=> Xanthine + 5-Phospho-alpha-D-ribose 1-diphosphate (R02142, EC 2.4.2.22, 2.4.2.8). Catalysed by hypoxanthine phosphoribosyltransferase: hprT; xanthine phosphoribosyltransferase: xpt.
- Xanthosine 5'-phosphate <=> Xanthosine. Xanthosine 5'-phosphate + H2O <=> Xanthosine + Orthophosphate (R02719, EC 3.1.3.5). Catalysed by 5'-nucleotidase: Eab7_2176.

This pathway is Metabolic pathways - Exiguobacterium antarcticum.
KEGG pathway ean01100
